One subsystem of Lactobacillus reuteri strain 480_44 (Tjmoutinho/Lactobacillus), a genome-scale metabolic model of Limosilactobacillus reuteri: 3 reactions and 1 gene.
The model file names no subsystems; reactions are grouped by the subsystem or pathway that their identifiers have in BiGG, VMH, KEGG or MetaCyc, so a group may be only a fragment of its pathway.

1. rxn07680, EC 1.1.1.211, 1.1.1.35
   NAD + 3-Hydroxy-OPC8-CoA <=> NADH + H+ + 3-Oxo-OPC8-CoA  (cytosol)
   Genes: 1598_._259_._peg_._1183

2. rxn07688, EC 1.1.1.211, 1.1.1.35
   NAD + 3-Hydroxy-OPC4-CoA <=> NADH + H+ + 3-Oxo-OPC4-CoA  (cytosol)
   Genes: 1598_._259_._peg_._1183

3. rxn07684, EC 1.1.1.211, 1.1.1.35
   NAD + 3-Hydroxy-OPC6-CoA <=> NADH + H+ + 3-Oxo-OPC6-CoA  (cytosol)
   Genes: 1598_._259_._peg_._1183

Subsystem: alpha-Linolenic acid metabolism